Phosphonate and phosphate metabolism in an organism or community that the file does not name
Subsystem of GCF_964243965.1 (pascalaldo/bigg_models_data), a genome-scale metabolic model of an organism or community that the file does not name. It holds 3 reactions and 4 genes.
The model file names no subsystems; reactions are grouped by the subsystem or pathway that their identifiers have in BiGG, VMH, KEGG or MetaCyc, so a group may be only a fragment of its pathway.

1. PHHL2
   Phosphonoacetaldehyde + H2O + H+ + NAD+ → NADH + Phosphonoacetate  (cytosol)
   Genes: CLOINNGCF_964243965_08295

2. PHHL
   H2O + Phosphonoacetate ⇌ Acetate + 3 H+ + Phosphate  (cytosol)

3. PHNO
   H2O + NAD+ + Phosphonate ⇌ 3 H+ + NADH + Phosphate  (cytosol)
   Genes: CLOINNGCF_964243965_09460 or CLOINNGCF_964243965_09465 or CLOINNGCF_964243965_09475

Genes: CLOINNGCF_964243965_08295, CLOINNGCF_964243965_09460, CLOINNGCF_964243965_09465, CLOINNGCF_964243965_09475